tarmodel3 (hongzhonglu/AlphaGEM): C5-branched dibasic acid metabolism
Organism: an organism or community that the file does not name
5 reactions and 7 genes.

- ATP + CoA + itaconate ⇌ ADP + itaconyl-CoA + phosphate in the mitochondrion. itaconate-CoA ligase (ADP-forming) (EC 6.2.1.5), encoded by A0A1D8PTB5 and Q5A8X6. PMID 9874242.
- cis-aconitate ⇌ trans-aconitate in the mitochondrion. spontaneous cis-aconitate(3-) to trans-aconitate, no gene assigned. PMID 11329290.
- cis-aconitate ⇌ trans-aconitate in the cytosol. spontaneous cis-aconitate(3-) to trans-aconitate, no gene assigned. PMID 11329290.
- S-adenosyl-L-methionine + trans-aconitate → (2E)-3-(methoxycarbonyl)pent-2-enedioic acid + S-adenosyl-L-homocysteine in the cytosol. trans-aconitate 3-methyltransferase (EC 2.1.1.145), encoded by A0A1D8PET9 or A0A1D8PDG0 or A0A1D8PSY8 or A0A1D8PDM3. PMID 15147181.
- 4-hydroxy-4-methyl-2-oxoglutarate ⇌ 2 pyruvate in the cytosol. 4-hydroxy-4-methyl-2-oxoglutarate pyruvate-lyase (pyruvate-forming) (EC 4.1.3.17, 4.1.1.3), encoded by Q5AP69. added after new annotation (PR #142)

Genes: A0A1D8PTB5, Q5A8X6, A0A1D8PET9, A0A1D8PDG0, A0A1D8PSY8, A0A1D8PDM3, Q5AP69